# Nucleotide excision repair - Salmonella enterica subsp. enterica serovar Enteritidis EC20090135
KEGG pathway sena03420
Organism: Salmonella enterica subsp. enterica serovar Enteritidis EC20090135 (Prokaryotes > Bacteria > Enterobacteria > Salmonella)
Derived from the reference map by orthology, which does not show that the pathway is active here.
Class: Genetic Information Processing > Replication and repair

Nucleotide excision repair (NER) is a mechanism to recognize and repair bulky DNA damage caused by compounds, environmental carcinogens, and exposure to UV-light. In humans hereditary defects in the NER pathway are linked to at least three diseases: xeroderma pigmentosum (XP), Cockayne syndrome (CS), and trichothiodystrophy (TTD). The repair of damaged DNA involves at least 30 polypeptides within two different sub-pathways of NER known as transcription-coupled repair (TCR-NER) and global genome repair (GGR-NER). TCR refers to the expedited repair of lesions located in the actively transcribed strand of genes by RNA polymerase II (RNAP II). In GGR-NER the first step of damage recognition involves XPC-hHR23B complex together with XPE complex (in prokaryotes, uvrAB complex). The following steps of GGR-NER and TCR-NER are similar.

Genes:
- AU38_09490: transcription-repair coupling factor [K03723; EC 5.6.2.4]
- AU38_20800: ABC-ATPase UvrA [K03701]
- AU38_03865: excinuclease ABC subunit [K03702]
- uvrC (AU38_05490): excinuclease ABC subunit [K03703]

Related pathways:
- RNA polymerase
